Riboflavin metabolism - Chlamydia trachomatis RC-J/943
KEGG pathway ctcj00740
Organism: Chlamydia trachomatis RC-J/943 (Prokaryotes > Bacteria > Chlamydiota > Chlamydia)
Projected from a reference pathway through KEGG orthologs, so not all of it need apply to this organism.
Class: Metabolism > Metabolism of cofactors and vitamins

Riboflavin biosynthesis, plants and bacteria, GTP => riboflavin/FMN/FAD (module M00125, partly present)
(1) GTP => 2,5-Diamino-6-(5-phospho-D-ribosylamino)pyrimidin-4(3H)-one. GTP + 4 H2O <=> Formate + 2,5-Diamino-6-(5-phospho-D-ribosylamino)pyrimidin-4(3H)-one + 2 Orthophosphate (R00425, EC 3.5.4.25). Catalysed by 3,4-dihydroxy 2-butanone 4-phosphate synthase / GTP cyclohydrolase II: CTRC943_03865.
(2) 2,5-Diamino-6-(5-phospho-D-ribosylamino)pyrimidin-4(3H)-one => 5-Amino-6-(5'-phosphoribosylamino)uracil. 2,5-Diamino-6-(5-phospho-D-ribosylamino)pyrimidin-4(3H)-one + H2O <=> 5-Amino-6-(5'-phosphoribosylamino)uracil + Ammonia (R03459, EC 3.5.4.26). Catalysed by diaminohydroxyphosphoribosylaminopyrimidine deaminase / 5-amino-6-(5-phosphoribosylamino)uracil reductase: CTRC943_03860.
(3) 5-Amino-6-(5'-phosphoribosylamino)uracil => 5-Amino-6-(5'-phospho-D-ribitylamino)uracil. 5-Amino-6-(5'-phospho-D-ribitylamino)uracil + NADP+ <=> 5-Amino-6-(5'-phosphoribosylamino)uracil + NADPH + H+ (R03458, EC 1.1.1.193). Catalysed by diaminohydroxyphosphoribosylaminopyrimidine deaminase / 5-amino-6-(5-phosphoribosylamino)uracil reductase: CTRC943_03860.
(4) 5-Amino-6-(5'-phospho-D-ribitylamino)uracil => 5-Amino-6-(1-D-ribitylamino)uracil. Reaction R07280. No gene is listed for this step.
(5) New starting compound: D-Ribulose 5-phosphate => L-3,4-Dihydroxybutan-2-one 4-phosphate. D-Ribulose 5-phosphate <=> L-3,4-Dihydroxybutan-2-one 4-phosphate + Formate (R07281, EC 4.1.99.12). Catalysed by 3,4-dihydroxy 2-butanone 4-phosphate synthase / GTP cyclohydrolase II: CTRC943_03865.
(6) 5-Amino-6-(1-D-ribitylamino)uracil + L-3,4-Dihydroxybutan-2-one 4-phosphate => 6,7-Dimethyl-8-(D-ribityl)lumazine. 5-Amino-6-(1-D-ribitylamino)uracil + L-3,4-Dihydroxybutan-2-one 4-phosphate <=> 6,7-Dimethyl-8-(D-ribityl)lumazine + 2 H2O + Orthophosphate (R04457, EC 2.5.1.78). Catalysed by 6,7-dimethyl-8-ribityllumazine synthase: ribH (CTRC943_03870).
(7) 6,7-Dimethyl-8-(D-ribityl)lumazine => Riboflavin. 2 6,7-Dimethyl-8-(D-ribityl)lumazine <=> Riboflavin + 5-Amino-6-(1-D-ribitylamino)uracil (R00066, EC 2.5.1.9). Catalysed by riboflavin synthase: CTRC943_02100.
(8) Riboflavin => FMN. ATP + Riboflavin <=> ADP + FMN (R00549, EC 2.7.1.26). Catalysed by riboflavin kinase / FMN adenylyltransferase: CTRC943_00480.
(9) FMN => FAD. ATP + FMN <=> Diphosphate + FAD (R00161, EC 2.7.7.2). Catalysed by riboflavin kinase / FMN adenylyltransferase: CTRC943_00480.

Further reactions
  Dimethylallyl phosphate + Reduced FMN => Prenylated FMNH2. Dimethylallyl phosphate + Reduced FMN <=> Prenylated FMNH2 + Orthophosphate (R11225, EC 2.5.1.129). Catalysed by flavin prenyltransferase: CTRC943_01125.

Compounds on the reference map, across all species
FAD; GTP; FMN; D-Ribulose 5-phosphate; Dimethylallyl diphosphate; Riboflavin; Ribitol; Reduced riboflavin; 5-Amino-6-(5'-phosphoribosylamino)uracil; 2,5-Diamino-6-(5-phospho-D-ribosylamino)pyrimidin-4(3H)-one; FADH2; Prenol; Lumichrome; Reduced FMN; Dimethylbenzimidazole; 6,7-Dimethyl-8-(D-ribityl)lumazine; 5-Amino-6-(5'-phospho-D-ribitylamino)uracil; 5-Amino-6-(1-D-ribitylamino)uracil; 7-Hydroxy-6-methyl-8-ribityllumazine; L-3,4-Dihydroxybutan-2-one 4-phosphate; 2-Amino-5-formylamino-6-(5-phospho-D-ribosylamino)pyrimidin-4(3H)-one; 2,5-Diamino-6-(5-phospho-D-ribitylamino)pyrimidin-4(3H)-one; Dimethylallyl phosphate; Prenylated FMNH2

Related pathways
  Pentose phosphate pathway; Purine metabolism; Porphyrin metabolism; Terpenoid backbone biosynthesis
